P2_C2 (Mvgnu/glyclact): PEP-dependent transporter
Organism: an organism or community that the file does not name
4 reactions and 4 genes.
The model file names no subsystems; reactions are grouped by the subsystem or pathway that their identifiers have in BiGG, VMH, KEGG or MetaCyc, so a group may be only a fragment of its pathway.

1. DACHpts
   Diacetylchitobiose [extracellular space] + Phosphoenolpyruvate [cytosol] => Diacetylchitobiose-6-phosphate [cytosol] + Pyruvate [cytosol]

2. GLCADpts
   Alpha D-glucose [extracellular space] + Phosphoenolpyruvate [cytosol] => Alpha-D-glucose 6 phosphate [cytosol] + Pyruvate [cytosol]
   Genes: IIHBOHIA_00238 or (IIHBOHIA_00234 and IIHBOHIA_00235)

3. D-sorbitol transport via PEP:Pyr PTS
   Phosphoenolpyruvate [cytosol] + D-Sorbitol [extracellular space] => Pyruvate [cytosol] + D-Sorbitol 6-phosphate [cytosol]
   Genes: IIHBOHIA_00241
   MetaNetX MNXR104290

4. UACCpts
   H2O [cytosol] + Phosphoenolpyruvate [cytosol] + UDP-N-acetyl-3-O-(1-carboxyvinyl)-D-glucosamine [extracellular space] => 3 H+ [cytosol] + Phosphate [cytosol] + Pyruvate [cytosol] + UDP-N-acetyl-3-O-(1-carboxyvinyl)-D-glucosamine [cytosol]